One subsystem of Gut microbiome atlas model msp_0374, a genome-scale metabolic model of Gemmiger formicilis (metagenomic species pangenome msp_0374): 15 reactions.
The model file names no subsystems; reactions are grouped by the subsystem or pathway that their identifiers have in BiGG, VMH, KEGG or MetaCyc, so a group may be only a fragment of its pathway.

1. ATP:D-ribose 5-phosphotransferase, EC 2.7.1.15
   ATP + D-Ribose -> ADP + ribose-5-phosphate  (cytosol)

2. ATP:D-ribose-5-phosphate pyrophosphotransferase, EC 2.7.6.1
   ATP + ribose-5-phosphate -> AMP + PRPP  (cytosol)

3. D-Ribose-5-phosphate ketol-isomerase, EC 5.3.1.6
   ribose-5-phosphate <-> D-Ribulose5-phosphate  (cytosol)

4. D-Ribulose-5-phosphate 3-epimerase, EC 5.1.3.1
   D-Ribulose5-phosphate <-> D-Xylulose5-phosphate  (cytosol)

5. D-Ribose 1,5-phosphomutase, EC 5.4.2.2, 5.4.2.7
   Ribose 1-phosphate <-> ribose-5-phosphate  (cytosol)

6. beta-D-Glucose:NAD+ 1-oxoreductase, EC 1.1.1.47
   NAD + beta-D-Glucose <-> NADH + H+ + Gluconolactone  (cytosol)

7. beta-D-Glucose:NADP+ 1-oxoreductase, EC 1.1.1.47
   NADP + beta-D-Glucose <-> NADPH + H+ + Gluconolactone  (cytosol)

8. ATP:2-dehydro-3-deoxy-D-gluconate 6-phosphotransferase, EC 2.7.1.45
   ATP + 2-keto-3-deoxygluconate -> ADP + 2-Keto-3-deoxy-6-phosphogluconate  (cytosol)

9. 2-dehydro-3-deoxy-D-gluconate-6-phosphate, EC 4.1.2.14
   2-Keto-3-deoxy-6-phosphogluconate <-> Pyruvate + Glyceraldehyde3-phosphate  (cytosol)

10. 2-Deoxy-D-ribose-5-phosphate acetaldehyde-lyase, EC 4.1.2.4
   deoxyribose-5-phosphate <-> Acetaldehyde + Glyceraldehyde3-phosphate  (cytosol)

11. Sedoheptulose-7-phosphate:D-glyceraldehyde-3-phosphate, EC 2.2.1.1
   Glyceraldehyde3-phosphate + Sedoheptulose7-phosphate -> ribose-5-phosphate + D-Xylulose5-phosphate  (cytosol)

12. Sedoheptulose-7-phosphate:D-glyceraldehyde-3-phosphate, EC 2.2.1.2
   Glyceraldehyde3-phosphate + Sedoheptulose7-phosphate <-> D-fructose-6-phosphate + D-Erythrose4-phosphate  (cytosol)

13. 2-Deoxy-D-ribose 1-phosphate 1,5-phosphomutase, EC 5.4.2.7
   deoxyribose-1-phosphate <-> deoxyribose-5-phosphate  (cytosol)

14. Deoxyribokinase, EC 2.7.1.15
   ADP + deoxyribose-5-phosphate <-> ATP + Thyminose  (cytosol)

15. glycerate kinase, EC 2.7.1.31
   ATP + Glycerate -> ADP + 2-Phospho-D-glycerate  (cytosol)

Subsystem: Pentose phosphate pathway